FNEB6-bin-4_model_KBase_model (celawson87/reverseEcology): Fatty Acid Degradation
Organism: an organism or community that the file does not name
6 reactions and 11 genes.
The model file names no subsystems; reactions are grouped by the subsystem or pathway that their identifiers have in BiGG, VMH, KEGG or MetaCyc, so a group may be only a fragment of its pathway.

reaction | equation | compartment | EC | gene rule | PMID
(S)-3-Hydroxybutanoyl-CoA:NAD+ oxidoreductase | NAD + (S)-3-Hydroxybutyryl-CoA <=> NADH + H+ + Acetoacetyl-CoA | cytosol_0 | 1.1.1.211, 1.1.1.35 | ((FNEB6-bin-4.genome.CDS.3966)) or ((FNEB6-bin-4.genome.CDS.3966)) | -
Acetyl-CoA:acetyl-CoA C-acetyltransferase | 2 Acetyl-CoA <=> CoA + Acetoacetyl-CoA | cytosol_0 | 2.3.1.9 | ((FNEB6-bin-4.genome.CDS.3965 or FNEB6-bin-4.genome.CDS.2786)) or ((FNEB6-bin-4.genome.CDS.2786)) | -
Glutaryl-CoA:(acceptor) 2,3-oxidoreductase (decarboxylating) | FAD + H+ + Glutaryl-CoA <=> CO2 + Crotonyl-CoA + FADH2 | cytosol_0 | 1.3.99.7 | FNEB6-bin-4.genome.CDS.2871 or FNEB6-bin-4.genome.CDS.4866 | -
(S)-3-Hydroxybutanoyl-CoA hydro-lyase | (S)-3-Hydroxybutyryl-CoA <=> H2O + Crotonyl-CoA | cytosol_0 | 4.2.1.-, 4.2.1.17, 4.2.1.55 | FNEB6-bin-4.genome.CDS.4216 or FNEB6-bin-4.genome.CDS.4533 or FNEB6-bin-4.genome.CDS.3966 | -
primary_alcohol:NAD+ oxidoreductase | NAD + 1-Alcohol <=> NADH + H+ + RCHO | cytosol_0 | 1.1.1.1, 1.1.1.71 | FNEB6-bin-4.genome.CDS.4827 or FNEB6-bin-4.genome.CDS.4520 or FNEB6-bin-4.genome.CDS.4531 or FNEB6-bin-4.genome.CDS.4570 | -
(S)-3-Hydroxybutanoyl-CoA 3-epimerase | (S)-3-Hydroxybutyryl-CoA <=> (R)-3-Hydroxybutanoyl-CoA | cytosol_0 | 5.1.2.3 | ((FNEB6-bin-4.genome.CDS.3966)) or ((FNEB6-bin-4.genome.CDS.3966)) | -